Fischerella-sp-NIES-3754 (paromita98/RECONSTRUCTION-OF-GENOME-SCALE-METABOLIC-MODEL): glutathione-glutaredoxin redox reactions
Organism: an organism or community that the file does not name
3 reactions.

1. Glutathione:protein-disulfide oxidoreductase, EC 1.8.4.2
   2 GSH + Insulin <-> Oxidized glutathione + Insulin dithiol  (cytosol)

2. Glutathione:protein-disulfide oxidoreductase, EC 1.8.4.2
   Oxidized glutathione + Protein dithiol <-> 2 GSH + Protein disulfide  (cytosol)

3. glutaredoxin reductase, EC 1.8.4.2
   2 GSH + glutaredoxin (oxidized) <-> Oxidized glutathione + glutaredoxin (reduced)  (cytosol)